Fructose and mannose metabolism in Staphylococcus aureus subsp aureus CIG1150
Subsystem of AGORA2 Staphylococcus aureus subsp aureus CIG1150, a genome-scale metabolic model of Staphylococcus aureus subsp aureus CIG1150, version 2.01. It holds 6 reactions and 6 genes.

- D-Fructose 1-phosphate <-> Dihydroxyacetone phosphate + D-Glyceraldehyde in the cytosol. D-Fructose 1-Phosphate D-Glyceraldehyde-3-Phosphate-Lyase (EC 4.1.2.13), encoded by DH49_RS16075.
- ATP + D-Mannose -> ADP + H+ + D-Mannose 6-phosphate in the cytosol. Hexokinase (D-Mannose:ATP) (EC 2.7.1.1, 2.7.1.7), no gene assigned.
- D-Mannose 6-phosphate <-> D-Fructose 6-phosphate in the cytosol. Mannose-6-Phosphate Isomerase (EC 5.3.1.8), encoded by DH49_RS06800 or DH49_RS16165.
- D-Mannitol 1-phosphate + NAD+ <-> D-Fructose 6-phosphate + H+ + NADH in the cytosol. mannitol-1-phosphate 5-dehydrogenase (EC 1.1.1.17), encoded by DH49_RS16220.
- D-Mannose 1-phosphate <-> D-Mannose 6-phosphate in the cytosol. Phosphomannomutase (EC 5.4.2.8), encoded by DH49_RS06085.
- ATP + D-Fructose -> ADP + D-Fructose 6-phosphate + H+ in the cytosol. Hexokinase (D-Fructose:ATP) (EC 2.7.1.1, 2.7.1.4), encoded by DH49_RS17335.

Genes: DH49_RS16075, DH49_RS17335, DH49_RS16220, DH49_RS06800, DH49_RS16165, DH49_RS06085